Pathway: Efferocytosis - Moraxella sp. DOX410
KEGG pathway mow04148
Organism: Moraxella sp. DOX410 (Prokaryotes > Bacteria > other Gammaproteobacteria > Moraxella)
The steps and any description are KEGG's general ones. This genome's genes are matched to them by orthology.
Only part of this genome's gene assignments is listed here.
Class: Cellular Processes > Transport and catabolism

## Genes
petA (RNZ41_07380): ubiquinol-cytochrome c reductase iron-sulfur subunit [K00411; EC 7.1.1.8]
speC (RNZ41_08730): ornithine decarboxylase [K01581; EC 4.1.1.17]
